Generated by homology with MetaCyc database (JunGeng/Microbiota-D3): palmitate biosynthesis I (animals and fungi)
Organism: Bifidobacterium longum NCC2705
14 reactions and 1 gene.

1. (R)-3-hydroxypalmitoyl-[acyl-carrier-protein]:NADP+ oxidoreductase;(R)-3-hydroxypalmitoyl-[acp] reductase (RXN-9540), EC 2.3.1.86, 2.3.1.85, 1.1.1.100
   3-oxohexadecanoyl-acp + NADPH + H+ => NADP+ + O-(S-3R-hydroxyhexadecanoylpantetheine-4'-phosphoryl)-L-serine residue  (system)
   Genes: NP_696693.1

2. (R)-3-hydroxypalmitoyl-ACP dehydratase;3-hydroxypalmitoyl-[acp] dehydratase;(3R)-3-hydroxypalmitoyl-[acyl-carrier protein] dehydratase (4.2.1.61-RXN), EC 2.3.1.86, 2.3.1.85, 4.2.1.59
   O-(S-3R-hydroxyhexadecanoylpantetheine-4'-phosphoryl)-L-serine residue => (2E)-Hexadecenoyl-[acp] + H2O  (system)
   Genes: NP_696693.1
   Evidence: PMID 4881058

3. (R)-3-hydroxyhexanoyl-[acyl-carrier-protein]:NADP+ oxidoreductase;(R)-3-hydroxyhexanoyl-[acp] reductase (RXN-9518), EC 2.3.1.86, 2.3.1.85, 1.1.1.100
   3-Oxohexanoyl-[acp] + NADPH + H+ => NADP+ + D-3-Hydroxyhexanoyl-[acp]  (system)
   Genes: NP_696693.1

4. (R)-3-hydroxyhexanoyl-[acp] dehydratase;(3R)-3-hydroxyhexanoyl-[acyl-carrier protein] dehydratase;(R)3-hydroxyhexanoyl-[acp]-[acyl-carrier protein]hydro-lyase (trans-hex-2-enoyl-[acyl-carrier-protein]-forming) (RXN-9520), EC 2.3.1.86, 2.3.1.85, 4.2.1.59
   D-3-Hydroxyhexanoyl-[acp] => (2E)-Hexenoyl-[acp] + H2O  (system)
   Genes: NP_696693.1

5. acetoacetyl-[acp] reductase;acetoacyl-[acp] reductase;acetoacetyl-[acyl-carrier-protein]:NADPH+ oxidoreductase;acetoacetyl-[acyl-carrier protein] reductase;3-oxoacyl-[acyl-carrier-protein] reductase (RXN-9514), EC 2.3.1.86, 2.3.1.85, 1.1.1.100
   Acetoacetyl-ACP + NADPH + H+ => Beta-3-hydroxybutyryl-ACPs + NADP+  (system)
   Genes: NP_696693.1

6. 3-hydroxyacyl-ACP dehydratase, mitochondrial;(3R)-3-hydroxybutanoyl-[acyl-carrier-protein] dehydrase;(R)-3-hydroxybutanoyl-[acyl-carrier protein] hydro-lyase;(R)-3-hydroxybutanoyl-[acp] dehydratase;(3R)-3-hydroxybutanoyl-[acyl-carrier protein] dehydratase (4.2.1.58-RXN), EC 2.3.1.86, 2.3.1.85, 4.2.1.59
   Beta-3-hydroxybutyryl-ACPs => Crotonyl-ACPs + H2O  (system)
   Genes: NP_696693.1

7. (R)-3-hydroxydodecanoyl-[acp] reductase;(R)-3-hydroxydodecanoyl-[acyl-carrier-protein]:NADP+ oxidoreductase (RXN-9532), EC 2.3.1.86, 2.3.1.85, 1.1.1.100
   3-oxododecanoyl-acp + NADPH + H+ => NADP+ + D-3-Hydroxydodecanoyl-[acp]  (system)
   Genes: NP_696693.1

8. (3R)-3-hydroxydodecanoyl dehydratase;(R)-3-hydroxydodecanoyl-[acp] dehydratase;(3R)-3-hydroxydodecanoyl-[acyl-carrier protein] dehydratase;(R)3-hydroxydodecanoyl-[acp]-[acyl-carrier protein]hydro-lyase (trans-dodeca-2-enoyl-[acyl-carrier-protein]-forming) (RXN-9533), EC 2.3.1.86, 2.3.1.85, 4.2.1.59
   D-3-Hydroxydodecanoyl-[acp] => (2E)-Dodecenoyl-[acp] + H2O  (system)
   Genes: NP_696693.1

9. (R)-3-hydroxydecanoyl-[acp] reductase;(R)-3-hydroxydecanoyl-[acyl-carrier-protein]:NADP+ oxidoreductase (RXN-9528), EC 2.3.1.86, 2.3.1.85, 1.1.1.100
   3-oxodecanoyl-acp + NADPH + H+ => (R)-3-Hydroxydecanoyl-[acyl-carrier protein] + NADP+  (system)
   Genes: NP_696693.1

10. (R)3-hydroxydecenoyl-[acp]-[acyl-carrier protein]hydro-lyase (trans-Delta2-decenoyl-[acyl-carrier-protein]-forming);(R)-3-hydroxydecanoyl-[acp] dehydratase;(3R)-3-hydroxydecanoyl-[acyl-carrier protein] dehydratase;3-hydroxydecanoyl-[acp] dehydrase;(3R)-3-hydroxydecanoyl-[acp] dehydratase;3-hydroxydecanoyl-[acyl-carrier-protein] dehydratase (RXN-9655), EC 2.3.1.86, 2.3.1.85, 4.2.1.59
   (R)-3-Hydroxydecanoyl-[acyl-carrier protein] => O-(S-2E-decenoylpantetheine-4'-phosphoryl)-L-serine residue + H2O  (system)
   Genes: NP_696693.1

11. (R)-3-hydroxyoctanoyl-[acyl-carrier-protein]:NADP+ oxidoreductase;(R)-3-hydroxyoctanoyl-[acp] reductase (RXN-9524), EC 2.3.1.86, 2.3.1.85, 1.1.1.100
   3-oxooctanoyl-acp + NADPH + H+ => 3-Hydroxy-octanoyl-ACPs + NADP+  (system)
   Genes: NP_696693.1

12. (R)3-hydroxyoctanoyl-[acp]-[acyl-carrier protein]hydro-lyase (trans-oct-2-enoyl-[acyl-carrier-protein]-forming);(3R)-3-hydroxyoctanoyl-[acyl-carrier protein] dehydratase;(R)-3-hydroxyoctanoyl-[acp]dehydratase;3-hydroxyoctanoyl-[acp] dehydratase;3-hydroxyoctanoyl-[acyl-carrier-protein] dehydratase (4.2.1.59-RXN), EC 2.3.1.86, 2.3.1.85, 4.2.1.59
   3-Hydroxy-octanoyl-ACPs => (2E)-Octenoyl-[acp] + H2O  (system)
   Genes: NP_696693.1

13. (R)-3-hydroxymyristoyl-[acp] reductase;(R)-3-hydroxymyristoyl-[acyl-carrier-protein]:NADP+ oxidoreductase (RXN-9536), EC 2.3.1.86, 2.3.1.85, 1.1.1.100
   3-oxotetradecanoyl-acp + NADPH + H+ => NADP+ + HMA  (system)
   Genes: NP_696693.1

14. (3R)-3-hydroxymyristoyl-[acyl-carrier protein] dehydratase;(R)-3-hydroxymyristoyl-[acp] dehydratase;(R)3-hydroxymyristoyl-[acp]-[acyl-carrier protein]hydro-lyase (trans-tetradeca-2-enoyl-[acyl-carrier-protein]-forming) (RXN-9537), EC 2.3.1.86, 2.3.1.85, 4.2.1.59
   HMA => (2E)-Tetradecenoyl-[acp] + H2O  (system)
   Genes: NP_696693.1